ipfasbml (Nexia23/Plasmodium_abs_FBA): Pyrimidine metabolism
Organism: Plasmodium falciparum 3D7
46 reactions and 22 genes.

reaction | equation | compartment | EC | gene rule | PMID
UDP phosphohydrolase | H2O + UDP -> Orthophosphate + H+ + UMP | cytoplasm | 3.6.1.5, 3.6.1.6 | E-NTPDase | -
ATP:UMP phosphotransferase | ATP + UMP <-> ADP + UDP | cytoplasm | 2.7.4.4, 2.7.4.14, 2.7.4.22 | PF3D7_0111500 | -
Uridine triphosphate pyrophosphohydrolase | H2O + UTP <-> Diphosphate + UMP | cytoplasm | 3.6.1.8, 3.6.1.19 | PF3D7_0720800 | -
orotidine-5'-phosphate carboxy-lyase (UMP-forming) | H+ + Orotidine 5'-phosphate <-> CO2 + UMP | cytoplasm | 4.1.1.23 | OMPDC | -
ATP:UDP phosphotransferase | ATP + UDP <-> ADP + UTP | cytoplasm | 2.7.4.6 | PF3D7_0605600 | -
UTP:ammonia ligase (ADP-forming) | ATP + NH3 + UTP <-> ADP + Orthophosphate + CTP + 2 H+ | cytoplasm | 6.3.4.2 | CTPS | -
ATP:CDP phosphotransferase | ATP + CDP <-> ADP + CTP | cytoplasm | 2.7.4.6 | PF3D7_0605600 | -
UTP:L-glutamine amido-ligase (ADP-forming) | H2O + ATP + L-Glutamine + UTP <-> ADP + Orthophosphate + L-Glutamate + CTP + 2 H+ | cytoplasm | 6.3.4.2 | CTPS | -
hydrogen-carbonate:L-glutamine amido-ligase (ADP-forming, carbamate-phosphorylating) | H2O + 2 ATP + L-Glutamine + HCO3- <-> 2 ADP + Orthophosphate + L-Glutamate + H+ + Carbamoyl phosphate | cytoplasm | 6.3.5.5 | cpsSII | -
carbamoyl-phosphate:L-aspartate carbamoyltransferase | L-Aspartate + Carbamoyl phosphate <-> Orthophosphate + 2 H+ + N-Carbamoyl-L-aspartate | cytoplasm | 2.1.3.2 | ATCase or cpsSII | -
(S)-dihydroorotate amidohydrolase | H2O + (S)-Dihydroorotate <-> H+ + N-Carbamoyl-L-aspartate | cytoplasm | 3.5.2.3 | PF3D7_1472900 or cpsSII | -
lumped DHOase | L-Aspartate + Carbamoyl phosphate <-> H2O + Orthophosphate + (S)-Dihydroorotate | cytoplasm | 2.1.3.2, 3.5.2.3 | (ATCase and PF3D7_1472900) or (cpsSII) | -
GDP phosphohydrolase | H2O + GDP -> Orthophosphate + H+ + GMP | cytoplasm | 3.6.1.5, 3.6.1.6, 3.6.1.42 | E-NTPDase | -
ATP:CMP phosphotransferase | ATP + CMP <-> ADP + CDP | cytoplasm | 2.7.4.14, 2.7.4.25 | PF3D7_0111500 | -
2'-Deoxycytidine diphosphate:oxidized-thioredoxin 2'-oxidoreductase | H2O + Thioredoxin disulfide + dCDP <-> CDP + Thioredoxin | cytoplasm | 1.17.4.1 | PF3D7_1437200 and RNR | -
2'-Deoxyuridine 5'-diphosphate:oxidized-thioredoxin2'-oxidoreductase | UDP + Thioredoxin -> H2O + Thioredoxin disulfide + dUDP | cytoplasm | 1.17.4.1 | - | -
NADPH:oxidized-thioredoxin oxidoreductase | NADPH + H+ + Thioredoxin disulfide -> NADP+ + Thioredoxin | cytoplasm | 1.8.1.9 | GR and TRXR | -
ATP:dUMP phosphotransferase | ATP + dUMP <-> ADP + dUDP | cytoplasm | 2.7.4.4, 2.7.4.9 | TMK | -
ATP:dUDP phosphotransferase | ATP + dUDP <-> ADP + dUTP | cytoplasm | 2.7.4.6 | PF3D7_0605600 | -
dUTP nucleotidohydrolase | H2O + dUTP <-> Diphosphate + dUMP | cytoplasm | 3.6.1.19, 3.6.1.23 | PF3D7_0720800 | -
IDP phosphohydrolase | H2O + IDP -> Orthophosphate + H+ + IMP | cytoplasm | 3.6.1.5, 3.6.1.6, 3.6.1.64 | E-NTPDase | -
P1,P4-bis(5'-uridyl)-tetraphosphate uridylohydrolase | H2O + P1,P4-Bis(5'-uridyl) tetraphosphate -> UTP + UMP | cytoplasm | 3.6.1.17 | Ap4AH | -
ATP:dCMP phosphotransferase | ATP + dCMP <-> ADP + dCDP | cytoplasm | 2.7.4.14, 2.7.4.25 | PF3D7_0111500 | -
ATP:dCDP phosphotransferase | ATP + dCDP <-> ADP + dCTP | cytoplasm | 2.7.4.6 | PF3D7_0605600 | -
Orotidine-5'-phosphate:diphosphate phospho-alpha-D-ribosyl-transferase | Diphosphate + Orotidine 5'-phosphate <-> 5-Phospho-alpha-D-ribose 1-diphosphate + Orotate | cytoplasm | 2.4.2.10 | OPRT | -
ATP:dTMP phosphotransferase | ATP + dTMP <-> ADP + dTDP | cytoplasm | 2.7.4.9, 2.7.4.12 | TMK | -
ATP:dTDP phosphotransferase | ATP + dTDP <-> ADP + dTTP | cytoplasm | 2.7.4.6 | PF3D7_0605600 | -
Cytidine aminohydrolase | H2O + H+ + Cytidine <-> NH3 + Uridine | cytoplasm | 3.5.4.5 | PF3D7_1349400 | -
deoxycytidine aminohydrolase | H2O + H+ + Deoxycytidine <-> NH3 + Deoxyuridine | cytoplasm | 3.5.4.5 | PF3D7_1349400 | -
deoxyuridine:orthophosphate 2-deoxy-D-ribosyltransferase; | Orthophosphate + H+ + Deoxyuridine <-> Uracil + 2-Deoxy-D-ribose 1-phosphate | cytoplasm | 2.4.2.1, 2.4.2.2, 2.4.2.3, 2.4.2.4 | PNP | -
uracil hydro-lyase (adding D-ribose 5-phosphate;pseudouridine-5'-phosphate-forming) | Uracil + D-Ribose 5-phosphate <-> H2O + Pseudouridine 5'-phosphate | cytoplasm | 3.2.-.-, 4.2.1.70 | RPUSP | -
uracil hydro-lyase (adding D-ribose 5-phosphate;pseudouridine-5'-phosphate-forming) | Uracil + D-Ribose 5-phosphate <-> H2O + Pseudouridine 5'-phosphate | apicoplast | 3.2.-.-, 4.2.1.70 | PF3D7_0914000 | -
uracil hydro-lyase (adding D-ribose 5-phosphate;pseudouridine-5'-phosphate-forming) | Uracil + D-Ribose 5-phosphate <-> H2O + Pseudouridine 5'-phosphate | mitochondrion | 3.2.-.-, 4.2.1.70 | PF3D7_0521500 | -
(S)-dihydroorotate:quinone oxidoreductase | (S)-Dihydroorotate + Quinone <-> Orotate + Hydroquinone | mitochondrion | 1.3.5.2 | DHODH | -
(S)-dihydroorotate:fumarate oxidoreductase | Fumarate + (S)-Dihydroorotate <-> Succinate + Orotate | mitochondrion | 1.3.98.1 | - | -
NADPH:oxidized-thioredoxin oxidoreductase | NADPH + H+ + Thioredoxin disulfide -> NADP+ + Thioredoxin | mitochondrion | 1.8.1.9 | TRXR | -
dCMP aminohydrolase | H2O + H+ + dCMP -> NH3 + dUMP | cytoplasm | 3.5.4.12 | - | -
ATP:CMP phosphotransferase | ATP + CMP <-> ADP + CDP | apicoplast | 2.7.4.14, 2.7.4.25 | - | -
ATP:CDP phosphotransferase | ATP + CDP <-> ADP + CTP | apicoplast | 2.7.4.6 | - | -
ATP:CMP phosphotransferase | ATP + CMP <-> ADP + CDP | endoplasmic_reticulum | 2.7.4.14, 2.7.4.25 | - | -
ATP:CDP phosphotransferase | ATP + CDP <-> ADP + CTP | endoplasmic_reticulum | 2.7.4.6 | - | -
NADPH:oxidized-thioredoxin oxidoreductase | NADPH + H+ + Thioredoxin disulfide -> NADP+ + Thioredoxin | endoplasmic_reticulum | 1.8.1.9 | GR and TRXR | -
ATP:GDP phosphotransferase | ATP + GDP <-> ADP + GTP | apicoplast | 2.7.4.6 | - | -
ATP:dADP phosphotransferase | ATP + dADP <-> ADP + dATP | apicoplast | 2.7.4.6 | - | -
ATP:dGDP phosphotransferase | ATP + dGDP <-> ADP + dGTP | apicoplast | 2.7.4.6 | - | -
ATP:GDP phosphotransferase | ATP + GDP <-> ADP + GTP | endoplasmic_reticulum | 2.7.4.6 | - | -